glycolysis I (from glucose 6-phosphate) in an organism or community that the file does not name
Subsystem of GCA_000742135.1 (dienerlab/2026_strain_course), a genome-scale metabolic model of an organism or community that the file does not name. It holds 44 reactions and 22 genes.

1. 2-phospho-D-glycerate hydro-lyase (phosphoenolpyruvate-forming), EC 4.2.1.11
   2-Phospho-D-glycerate <-> H2O + Phosphoenolpyruvate  (cytosol)
   Genes: KN046818_1_3455

2. ATP:pyruvate 2-O-phosphotransferase, EC 2.7.1.40
   H+ + ADP + Phosphoenolpyruvate -> Pyruvate + ATP  (cytosol)
   Genes: KN046818_1_2513 or KN046818_1_2739

3. ATP:pyruvate,water phosphotransferase, EC 2.7.9.2
   H2O + Pyruvate + ATP -> Phosphate + 3 H+ + AMP + Phosphoenolpyruvate  (cytosol)
   Genes: KN046818_1_2544

4. GTP:pyruvate 2-O-phosphotransferase, EC 2.7.1.40
   H+ + Phosphoenolpyruvate + GDP -> Pyruvate + GTP  (cytosol)
   Genes: KN046818_1_2513 or KN046818_1_2739

5. CTP:pyruvate 2-O-phosphotransferase, EC 2.7.1.40
   H+ + Phosphoenolpyruvate + CDP -> Pyruvate + CTP  (cytosol)
   Genes: KN046818_1_2513 or KN046818_1_2739

6. CTP:D-fructose-6-phosphate 1-phosphotransferase, EC 2.7.1.11
   CTP + D-fructose-6-phosphate -> H+ + CDP + D-fructose-1,6-bisphosphate  (cytosol)
   Genes: KN046818_1_2567 or KN046818_1_4715

7. D-Fructose-1,6-bisphosphate 1-phosphohydrolase, EC 3.1.3.11
   H2O + D-fructose-1,6-bisphosphate -> Phosphate + D-fructose-6-phosphate  (cytosol)
   Genes: KN046818_1_1249 or KN046818_1_128 or KN046818_1_4503 or KN046818_1_801

8. ATP:D-fructose-6-phosphate 1-phosphotransferase, EC 2.7.1.11
   ATP + D-fructose-6-phosphate -> H+ + ADP + D-fructose-1,6-bisphosphate  (cytosol)
   Genes: KN046818_1_2567 or KN046818_1_4715

9. D-fructose-1,6-bisphosphate D-glyceraldehyde-3-phosphate-lyase (glycerone-phosphate-forming), EC 4.1.2.13
   D-fructose-1,6-bisphosphate <-> Glycerone-phosphate + Glyceraldehyde3-phosphate  (cytosol)
   Genes: KN046818_1_3014 or KN046818_1_3197 or KN046818_1_4049 or KN046818_1_824

10. D-glyceraldehyde-3-phosphate aldose-ketose-isomerase, EC 5.3.1.1
   Glyceraldehyde3-phosphate <-> Glycerone-phosphate  (cytosol)
   Genes: KN046818_1_4507

11. Sedoheptulose 1,7-bisphosphate D-glyceraldehyde-3-phosphate-lyase, EC 4.1.2.13
   Sedoheptulose 1,7-bisphosphate <-> Glycerone-phosphate + D-Erythrose4-phosphate  (cytosol)
   Genes: KN046818_1_3014 or KN046818_1_3197 or KN046818_1_4049 or KN046818_1_824

12. D-Fructose 1-phosphate D-glyceraldehyde-3-phosphate-lyase, EC 4.1.2.13
   D-fructose-1-phosphate <-> Glycerone-phosphate + D-Glyceraldehyde  (cytosol)
   Genes: KN046818_1_3014 or KN046818_1_3197 or KN046818_1_4049 or KN046818_1_824

13. beta-D-fructose-1,6-bisphosphate D-glyceraldehyde-3-phosphate-lyase (glycerone-phosphate-forming), EC 4.1.2.13
   1,6-di-O-phosphonato-beta-D-fructofuranose <-> Glycerone-phosphate + Glyceraldehyde3-phosphate  (cytosol)
   Genes: KN046818_1_3014 or KN046818_1_3197 or KN046818_1_4049 or KN046818_1_824

14. D-Glyceraldehyde-3-phosphate:NAD+ oxidoreductase(phosphorylating), EC 1.2.1.12
   Phosphate + NAD + Glyceraldehyde3-phosphate <-> H+ + NADH + 1,3-Bisphospho-D-glycerate  (cytosol)
   Genes: KN046818_1_1716 or KN046818_1_1953 or KN046818_1_3195

15. ATP:3-phospho-D-glycerate 1-phosphotransferase, EC 2.7.2.3
   ATP + 3-Phosphoglycerate <-> ADP + 1,3-Bisphospho-D-glycerate  (cytosol)
   Genes: KN046818_1_3196

16. 3-phospho-D-glycerate 1,2-phosphomutase, EC 5.4.2.11
   H+ + 1,3-Bisphospho-D-glycerate -> DPG  (cytosol)
   Genes: KN046818_1_1237

17. 2,3-bisphospho-D-glycerate 2-phosphohydrolase, EC 5.4.2.11
   H2O + DPG -> Phosphate + 2 H+ + 3-Phosphoglycerate  (cytosol)
   Genes: KN046818_1_1237

18. 2-Phospho-D-glycerate 2,3-phosphomutase, EC 5.4.2.12
   2-Phospho-D-glycerate <-> 3-Phosphoglycerate  (cytosol)
   Genes: KN046818_1_1237 or KN046818_1_4458

19. UTP:D-fructose-6-phosphate 1-phosphotransferase, EC 2.7.1.11
   UTP + D-fructose-6-phosphate -> H+ + UDP + D-fructose-1,6-bisphosphate  (cytosol)
   Genes: KN046818_1_2567 or KN046818_1_4715

20. ITP:D-fructose-6-phosphate 1-phosphotransferase, EC 2.7.1.11
   ITP + D-fructose-6-phosphate -> H+ + IDP + D-fructose-1,6-bisphosphate  (cytosol)
   Genes: KN046818_1_2567 or KN046818_1_4715

21. ITP:pyruvate 2-O-phosphotransferase, EC 2.7.1.40
   H+ + Phosphoenolpyruvate + IDP -> Pyruvate + ITP  (cytosol)
   Genes: KN046818_1_2513 or KN046818_1_2739

22. ITP:Sedoheptulose 7-phosphate 1-phosphotransferase, EC 2.7.1.11
   ITP + Sedoheptulose7-phosphate -> H+ + IDP + Sedoheptulose 1,7-bisphosphate  (cytosol)
   Genes: KN046818_1_2567 or KN046818_1_4715

23. ITP:D-Tagatose 6-phosphate 1-phosphotransferase, EC 2.7.1.11
   ITP + D-Tagatose 6-phosphate -> H+ + IDP + D-Tagatose 1,6-biphosphate  (cytosol)
   Genes: KN046818_1_2567 or KN046818_1_4715

24. ITP:D-fructose-6-phosphate 1-phosphotransferase, EC 2.7.1.11
   ITP + 6-O-phosphonato-beta-D-fructofuranose -> H+ + IDP + 1,6-di-O-phosphonato-beta-D-fructofuranose  (cytosol)
   Genes: KN046818_1_2567 or KN046818_1_4715

25. beta-D-Fructose 1,6-bisphosphate 1-phosphohydrolase, EC 3.1.3.11
   H2O + 1,6-di-O-phosphonato-beta-D-fructofuranose -> Phosphate + 6-O-phosphonato-beta-D-fructofuranose  (cytosol)
   Genes: KN046818_1_1249 or KN046818_1_128 or KN046818_1_4503 or KN046818_1_801

26. CTP:D-fructose-6-phosphate 1-phosphotransferase, EC 2.7.1.11
   CTP + 6-O-phosphonato-beta-D-fructofuranose -> H+ + CDP + 1,6-di-O-phosphonato-beta-D-fructofuranose  (cytosol)
   Genes: KN046818_1_2567 or KN046818_1_4715

27. Fructose-bisphosphatase, EC 3.1.3.11
   H2O + 1,6-di-O-phosphonato-beta-D-fructofuranose -> Phosphate + D-fructose-6-phosphate  (cytosol)
   Genes: KN046818_1_1249 or KN046818_1_128 or KN046818_1_4503 or KN046818_1_801

28. D-glucose-6-phosphate aldose-ketose-isomerase, EC 5.3.1.9
   D-glucose-6-phosphate <-> D-fructose-6-phosphate  (cytosol)
   Genes: KN046818_1_329

29. beta-D-Glucose 6-phosphate ketol-isomerase, EC 5.3.1.9
   beta-D-Glucose 6-phosphate <-> D-fructose-6-phosphate  (cytosol)
   Genes: KN046818_1_329

30. UTP:D-fructose-6-phosphate 1-phosphotransferase, EC 2.7.1.11
   UTP + 6-O-phosphonato-beta-D-fructofuranose -> H+ + UDP + 1,6-di-O-phosphonato-beta-D-fructofuranose  (cytosol)
   Genes: KN046818_1_2567 or KN046818_1_4715

31. alpha-D-Glucose 6-phosphate ketol-isomerase, EC 5.3.1.9
   6-O-phosphonato-alpha-D-glucopyranose <-> 6-O-phosphonato-beta-D-fructofuranose  (cytosol)
   Genes: KN046818_1_329

32. ATP:D-fructose-6-phosphate 1-phosphotransferase, EC 2.7.1.11
   ATP + 6-O-phosphonato-beta-D-fructofuranose -> H+ + ADP + 1,6-di-O-phosphonato-beta-D-fructofuranose  (cytosol)
   Genes: KN046818_1_2567 or KN046818_1_4715

33. CTP:Sedoheptulose 7-phosphate 1-phosphotransferase, EC 2.7.1.11
   CTP + Sedoheptulose7-phosphate -> H+ + CDP + Sedoheptulose 1,7-bisphosphate  (cytosol)
   Genes: KN046818_1_2567 or KN046818_1_4715

34. CTP:D-Tagatose 6-phosphate 1-phosphotransferase, EC 2.7.1.11
   CTP + D-Tagatose 6-phosphate -> H+ + CDP + D-Tagatose 1,6-biphosphate  (cytosol)
   Genes: KN046818_1_2567 or KN046818_1_4715

35. UTP:pyruvate 2-O-phosphotransferase, EC 2.7.1.40
   H+ + UDP + Phosphoenolpyruvate -> Pyruvate + UTP  (cytosol)
   Genes: KN046818_1_2513 or KN046818_1_2739

36. UTP:Sedoheptulose 7-phosphate 1-phosphotransferase, EC 2.7.1.11
   UTP + Sedoheptulose7-phosphate -> H+ + UDP + Sedoheptulose 1,7-bisphosphate  (cytosol)
   Genes: KN046818_1_2567 or KN046818_1_4715

37. UTP:D-Tagatose 6-phosphate 1-phosphotransferase, EC 2.7.1.11
   UTP + D-Tagatose 6-phosphate -> H+ + UDP + D-Tagatose 1,6-biphosphate  (cytosol)
   Genes: KN046818_1_2567 or KN046818_1_4715

38. dATP:pyruvate 2-O-phosphotransferase, EC 2.7.1.40
   H+ + Phosphoenolpyruvate + dADP -> Pyruvate + dATP  (cytosol)
   Genes: KN046818_1_2513 or KN046818_1_2739

39. dGTP:pyruvate 2-O-phosphotransferase, EC 2.7.1.40
   H+ + Phosphoenolpyruvate + dGDP -> Pyruvate + dGTP  (cytosol)
   Genes: KN046818_1_2513 or KN046818_1_2739

40. NTP:pyruvate O2-phosphotransferase, EC 2.7.1.40
   H+ + Phosphoenolpyruvate + NDP -> Pyruvate + NTP  (cytosol)
   Genes: KN046818_1_2513 or KN046818_1_2739

41. ATP:Sedoheptulose 7-phosphate 1-phosphotransferase, EC 2.7.1.11
   ATP + Sedoheptulose7-phosphate -> H+ + ADP + Sedoheptulose 1,7-bisphosphate  (cytosol)
   Genes: KN046818_1_2567 or KN046818_1_4715

42. alpha-D-Glucose 6-phosphate ketol-isomerase, EC 5.3.1.9
   D-glucose-6-phosphate <-> beta-D-Glucose 6-phosphate  (cytosol)
   Genes: KN046818_1_329

43. ATP:D-tagatose-6-phosphate 1-phosphotransferase, EC 2.7.1.11
   ATP + D-Tagatose 6-phosphate -> H+ + ADP + D-Tagatose 1,6-biphosphate  (cytosol)
   Genes: KN046818_1_2567 or KN046818_1_4715

44. 3-Phospho-D-erythronate hydro-lyase, EC 4.2.1.11
   3-Phospho-D-erythronate <-> H2O + Phosphoenol-4-deoxy-3-tetrulosonate  (cytosol)
   Genes: KN046818_1_3455

Genes: KN046818_1_2544, KN046818_1_2513, KN046818_1_2739, KN046818_1_3455, KN046818_1_2567, KN046818_1_4715, KN046818_1_1249, KN046818_1_128, KN046818_1_4503, KN046818_1_801, KN046818_1_329, KN046818_1_4507, KN046818_1_1716, KN046818_1_1953, KN046818_1_3195, KN046818_1_3014, KN046818_1_3197, KN046818_1_4049, KN046818_1_824, KN046818_1_3196, KN046818_1_1237, KN046818_1_4458